AGORA2 Salmonella enterica subsp enterica serovar Hadar str RI 05P066: Vitamin B6 metabolism
Organism: Salmonella enterica subsp enterica serovar Hadar str RI 05P066
14 reactions and 17 genes.

- D-Erythrose 4-phosphate + H2O + NAD+ <=> 4-Phospho-D-erythronate + 2 H+ + NADH in the cytosol. Erythrose 4-phosphate dehydrogenase (EC 1.2.1.72), encoded by SEH_RS06890 or (SEH_RS27595 or WP_000218338.1).
- 4-Phospho-D-erythronate + NAD+ <=> H+ + NADH + 2-Oxo-3-hydroxy-4-phosphobutanoate in the cytosol. Erythronate 4-phosphate (4per) dehydrogenase (EC 1.1.1.290), encoded by SEH_RS16065 or WP_000699178.1.
- L-glutamate + 2-Oxo-3-hydroxy-4-phosphobutanoate <=> 2-Oxoglutarate + O-Phospho-4-hydroxy-L-threonine in the cytosol. O-Phospho-4-hydroxy-L-threonine:2-oxoglutarate aminotransferase (EC 2.6.1.52), encoded by SEH_RS23860.
- H2O + O-Phospho-4-hydroxy-L-threonine => 4-Hydroxy-L-threonine + phosphate in the cytosol. 4-Hydroxy-L-threonine synthase (EC 4.2.3.1), encoded by SEH_RS18970 or WP_000781104.1.
- NAD+ + O-Phospho-4-hydroxy-L-threonine <=> 2-Amino-3-oxo-4-phosphonooxybutyrate + H+ + NADH in the cytosol. NAD-dependent threonine 4-phosphate dehydrogenase (EC 1.1.1.262), encoded by (SEH_RS18560 or SEH_RS25670) or (SEH_RS25670 or SEH_RS18560).
- 2-Amino-3-oxo-4-phosphonooxybutyrate + H+ => 3-Amino-2-oxopropyl phosphate + CO2 in the cytosol. 4-hydroxythreonine-4-phosphate dehydrogenase (EC 1.1.1.262), encoded by SEH_RS25670 or SEH_RS18560.
- 3-Amino-2-oxopropyl phosphate + 1-deoxy-D-xylulose 5-phosphate => 2 H2O + H+ + Pyridoxine 5-phosphate + phosphate in the cytosol. pyridoxine 5-phosphate synthase (EC 2.6.99.2), encoded by WP_000818972.1 or SEH_RS15085.
- O2 + Pyridoxine 5-phosphate => Hydrogen peroxide + Pyridoxal 5-phosphate in the cytosol. Pyridoxine 5-Phosphate Oxidase (EC 1.4.3.5), encoded by SEH_RS28095.
- NAD+ + Pyridoxine 5-phosphate => H+ + NADH + Pyridoxal 5-phosphate in the cytosol. pyridoxine 5-phosphate oxidase (anaerboic (EC 1.4.3.5), no gene assigned.
- NAD+ + O-Phospho-4-hydroxy-L-threonine <=> 3-Amino-2-oxopropyl phosphate + CO2 + NADH in the cytosol. 4-(phosphonooxy)threonine:NAD oxidoreductase, encoded by SEH_RS18560 or SEH_RS25670.
- ATP + Pyridoxamine => ADP + H+ + Pyridoxamine 5-phosphate in the cytosol. Pyridoxamine Kinase (EC 2.7.1.35), encoded by (SEH_RS28085 or SEH_RS15745) or (SEH_RS18975 or WP_000241685.1).
- H2O + O2 + Pyridoxamine 5-phosphate => Hydrogen peroxide + Ammonium + Pyridoxal 5-phosphate in the cytosol. Pyridoxamine 5-Phosphate Oxidase (EC 1.4.3.5), encoded by SEH_RS28095.
- ATP + Pyridoxal => ADP + H+ + Pyridoxal 5-phosphate in the cytosol. Pyridoxal Kinase (EC 2.7.1.35), encoded by (SEH_RS28085 or SEH_RS15745) or (SEH_RS18975 or WP_000241685.1).
- ATP + Pyridoxine => ADP + H+ + Pyridoxine 5-phosphate in the cytosol. Pyridoxine Kinase (EC 2.7.1.35), encoded by (SEH_RS28085 or SEH_RS15745) or (SEH_RS18975 or WP_000241685.1).